Microbial metabolism in diverse environments - Vibrio rotiferianus (part 1 of 2)
KEGG pathway vro01120
Organism: Vibrio rotiferianus (Prokaryotes > Bacteria > other Gammaproteobacteria > Vibrio)
Derived from the reference map by orthology, which does not show that the pathway is active here.
Class: Pathway map

Pentose phosphate pathway (Pentose phosphate cycle) (module M00004, complete in this genome):
1) beta-D-Glucose 6-phosphate <=> D-Glucono-1,5-lactone 6-phosphate. beta-D-Glucose 6-phosphate + NADP+ <=> D-Glucono-1,5-lactone 6-phosphate + NADPH + H+ (R02736, EC 1.1.1.363, 1.1.1.49). Catalysed by glucose-6-phosphate 1-dehydrogenase: BSZ04_15425. Alternatively: beta-D-Glucose 6-phosphate + NAD+ <=> D-Glucono-1,5-lactone 6-phosphate + NADH + H+ (R10907, EC 1.1.1.363). Catalysed by glucose-6-phosphate 1-dehydrogenase: BSZ04_15425.
2) D-Glucono-1,5-lactone 6-phosphate <=> 6-Phospho-D-gluconate. D-Glucono-1,5-lactone 6-phosphate + H2O <=> 6-Phospho-D-gluconate (R02035, EC 3.1.1.31). Catalysed by 6-phosphogluconolactonase: BSZ04_15430; 6-phosphogluconolactonase: BSZ04_06620.
3) 6-Phospho-D-gluconate <=> D-Ribulose 5-phosphate. 6-Phospho-D-gluconate + NADP+ <=> D-Ribulose 5-phosphate + CO2 + NADPH + H+ (R01528, EC 1.1.1.44). Catalysed by 6-phosphogluconate dehydrogenase: BSZ04_15435. Alternatively: 6-Phospho-D-gluconate + NAD+ <=> D-Ribulose 5-phosphate + CO2 + NADH + H+ (R10221, EC 1.1.1.343). Catalysed by 6-phosphogluconate dehydrogenase: BSZ04_15435.
4) D-Ribulose 5-phosphate <=> D-Xylulose 5-phosphate (R01529, EC 5.1.3.1). Catalysed by ribulose-phosphate 3-epimerase: BSZ04_09650.
5) From the product of step 3: D-Ribulose 5-phosphate <=> D-Ribose 5-phosphate. D-Ribose 5-phosphate <=> D-Ribulose 5-phosphate (R01056, EC 5.3.1.6). Catalysed by ribose 5-phosphate isomerase A: BSZ04_10510.
6) D-Ribose 5-phosphate + D-Xylulose 5-phosphate <=> Sedoheptulose 7-phosphate + D-Glyceraldehyde 3-phosphate. Sedoheptulose 7-phosphate + D-Glyceraldehyde 3-phosphate <=> D-Ribose 5-phosphate + D-Xylulose 5-phosphate (R01641, EC 2.2.1.1). Catalysed by transketolase: BSZ04_07140, BSZ04_10455.
7) Sedoheptulose 7-phosphate + D-Glyceraldehyde 3-phosphate <=> D-Erythrose 4-phosphate + D-Fructose 6-phosphate (R08575, EC 2.2.1.2). Catalysed by transaldolase: BSZ04_07145.
8) D-Erythrose 4-phosphate + D-Xylulose 5-phosphate <=> D-Fructose 6-phosphate + D-Glyceraldehyde 3-phosphate. D-Fructose 6-phosphate + D-Glyceraldehyde 3-phosphate <=> D-Erythrose 4-phosphate + D-Xylulose 5-phosphate (R01067, EC 2.2.1.1). Catalysed by transketolase: BSZ04_07140, BSZ04_10455.
9) D-Fructose 6-phosphate <=> alpha-D-Glucose 6-phosphate. alpha-D-Glucose 6-phosphate <=> D-Fructose 6-phosphate (R13199, EC 5.3.1.9). Catalysed by glucose-6-phosphate isomerase: BSZ04_09700.
10) alpha-D-Glucose 6-phosphate <=> beta-D-Glucose 6-phosphate (R02739, EC 5.1.3.15, 5.3.1.9). Catalysed by glucose-6-phosphate 1-epimerase: BSZ04_12740; glucose-6-phosphate isomerase: BSZ04_09700.

Methylcitrate cycle (module M00982, complete in this genome):
1) Oxaloacetate + Propanoyl-CoA <=> 2-Methylcitrate. 2-Methylcitrate + CoA <=> Propanoyl-CoA + Oxaloacetate + H2O (R00931, EC 2.3.3.5). Catalysed by 2-methylcitrate synthase: BSZ04_16120.
2) 2-Methylcitrate <=> 2-Methyl-trans-aconitate. 2-Methylcitrate <=> 2-Methyl-trans-aconitate + H2O (R11263, EC 4.2.1.117). Catalysed by 2-methylcitrate dehydratase (2-methyl-trans-aconitate forming): BSZ04_16115.
3) 2-Methyl-trans-aconitate <=> (Z)-But-2-ene-1,2,3-tricarboxylate (R11264, EC 5.3.3.-). Catalysed by 2-methylaconitate isomerase: BSZ04_16110.
4) (Z)-But-2-ene-1,2,3-tricarboxylate <=> (2S,3R)-3-Hydroxybutane-1,2,3-tricarboxylate. (2S,3R)-3-Hydroxybutane-1,2,3-tricarboxylate <=> (Z)-But-2-ene-1,2,3-tricarboxylate + H2O (R04425, EC 4.2.1.99). Catalysed by aconitate hydratase 2 / 2-methylisocitrate dehydratase: BSZ04_11020.
5) (2S,3R)-3-Hydroxybutane-1,2,3-tricarboxylate <=> Succinate. (2S,3R)-3-Hydroxybutane-1,2,3-tricarboxylate <=> Pyruvate + Succinate (R00409, EC 4.1.3.30). Catalysed by isocitrate/methylisocitrate lyase: BSZ04_20545; methylisocitrate lyase: BSZ04_16125.
6) Succinate <=> Fumarate. Quinone + Succinate <=> Hydroquinone + Fumarate (R02164, EC 1.3.5.1). Catalysed by succinate dehydrogenase flavoprotein subunit: BSZ04_19170; succinate dehydrogenase iron-sulfur subunit: BSZ04_19165; succinate dehydrogenase cytochrome b subunit: BSZ04_19180; succinate dehydrogenase membrane anchor subunit: BSZ04_19175; succinate dehydrogenase flavoprotein subunit: BSZ04_09135; succinate dehydrogenase iron-sulfur subunit: BSZ04_09130; succinate dehydrogenase subunit C: BSZ04_09125; succinate dehydrogenase subunit D: BSZ04_09120.
7) Fumarate <=> (S)-Malate. (S)-Malate <=> Fumarate + H2O (R01082, EC 4.2.1.2). Catalysed by fumarate hydratase, class I: BSZ04_14620; fumarate hydratase, class II: aspA (BSZ04_08990); fumarate hydratase E: BSZ04_02165.
8) (S)-Malate <=> Oxaloacetate. (S)-Malate + NAD+ <=> Oxaloacetate + NADH + H+ (R00342, EC 1.1.1.37). Catalysed by malate dehydrogenase: BSZ04_21650.

Ectoine biosynthesis, aspartate => ectoine (module M00033, complete in this genome):
1) L-Aspartate <=> 4-Phospho-L-aspartate. ATP + L-Aspartate <=> ADP + 4-Phospho-L-aspartate (R00480, EC 2.7.2.4). Catalysed by aspartate kinase: BSZ04_09815, BSZ04_10730, BSZ04_15285; bifunctional aspartokinase / homoserine dehydrogenase 1: BSZ04_21020; bifunctional aspartokinase / homoserine dehydrogenase 2: BSZ04_09540.
2) 4-Phospho-L-aspartate <=> L-Aspartate 4-semialdehyde. L-Aspartate 4-semialdehyde + Orthophosphate + NADP+ <=> 4-Phospho-L-aspartate + NADPH + H+ (R02291, EC 1.2.1.11). Catalysed by aspartate-semialdehyde dehydrogenase: BSZ04_12560, BSZ04_12835.
3) L-Aspartate 4-semialdehyde <=> L-2,4-Diaminobutanoate. L-Glutamate + L-Aspartate 4-semialdehyde <=> 2-Oxoglutarate + L-2,4-Diaminobutanoate (R06977, EC 2.6.1.76). Catalysed by diaminobutyrate-2-oxoglutarate transaminase: BSZ04_15275, BSZ04_17210.
4) L-2,4-Diaminobutanoate <=> N(gamma)-Acetyldiaminobutyrate. L-2,4-Diaminobutanoate + Acetyl-CoA <=> N(gamma)-Acetyldiaminobutyrate + CoA (R06978, EC 2.3.1.178). Catalysed by L-2,4-diaminobutyric acid acetyltransferase: BSZ04_15270.
5) N(gamma)-Acetyldiaminobutyrate <=> Ectoine. N(gamma)-Acetyldiaminobutyrate <=> H2O + Ectoine (R06979, EC 4.2.1.108). Catalysed by L-ectoine synthase: BSZ04_15280.

Entner-Doudoroff pathway, glucose-6P => glyceraldehyde-3P + pyruvate (module M00008, complete in this genome):
1) beta-D-Glucose 6-phosphate <=> D-Glucono-1,5-lactone 6-phosphate. Reaction R02736 (BSZ04_15425), as in step 1 of module M00004.
2) D-Glucono-1,5-lactone 6-phosphate <=> 6-Phospho-D-gluconate. Reaction R02035 (BSZ04_15430, BSZ04_06620), as in step 2 of module M00004.
3) 6-Phospho-D-gluconate <=> 2-Dehydro-3-deoxy-6-phospho-D-gluconate. 6-Phospho-D-gluconate <=> 2-Dehydro-3-deoxy-6-phospho-D-gluconate + H2O (R02036, EC 4.2.1.12). Catalysed by phosphogluconate dehydratase: BSZ04_22960.
4) 2-Dehydro-3-deoxy-6-phospho-D-gluconate <=> D-Glyceraldehyde 3-phosphate + Pyruvate (R05605, EC 4.1.2.14). Catalysed by 2-dehydro-3-deoxyphosphogluconate aldolase / (4S)-4-hydroxy-2-oxoglutarate aldolase: BSZ04_03890, BSZ04_22945.

Assimilatory sulfate reduction, sulfate => H2S (module M00176, complete in this genome):
1) Sulfate <=> Adenylyl sulfate. ATP + Sulfate <=> Diphosphate + Adenylyl sulfate (R00529, EC 2.7.7.4). Catalysed by sulfate adenylyltransferase subunit 1: BSZ04_21785; sulfate adenylyltransferase subunit 2: BSZ04_21790.
2) Adenylyl sulfate <=> 3'-Phosphoadenylyl sulfate. ATP + Adenylyl sulfate <=> ADP + 3'-Phosphoadenylyl sulfate (R00509, EC 2.7.1.25). Catalysed by adenylylsulfate kinase: BSZ04_21775.
3) 3'-Phosphoadenylyl sulfate <=> Sulfite. Thioredoxin + 3'-Phosphoadenylyl sulfate <=> Thioredoxin disulfide + Sulfite + Adenosine 3',5'-bisphosphate (R02021, EC 1.8.4.8). Catalysed by phosphoadenosine phosphosulfate reductase: BSZ04_09745.
4) Sulfite <=> Hydrogen sulfide. Hydrogen sulfide + 3 NADP+ + 3 H2O <=> Sulfite + 3 NADPH + 3 H+ (R00858, EC 1.8.1.2). Catalysed by sulfite reductase (NADPH) flavoprotein alpha-component: BSZ04_09735; sulfite reductase (NADPH) hemoprotein beta-component: BSZ04_09740; anaerobic sulfite reductase subunit C: BSZ04_03525; anaerobic sulfite reductase subunit A: BSZ04_03515; anaerobic sulfite reductase subunit B: BSZ04_03520.

Dissimilatory nitrate reduction, nitrate => ammonia (module M00530, complete in this genome):
1) Nitrate => Nitrite. Nitrite + Acceptor + H2O <=> Nitrate + Reduced acceptor (R00798, EC 1.7.99.-). Catalysed by assimilatory nitrate reductase catalytic subunit: BSZ04_07665; nitrate reductase (cytochrome): BSZ04_01670; nitrate reductase (cytochrome), electron transfer subunit: BSZ04_01675. Alternatively: 2 Ferrocytochrome + Nitrate <=> 2 Ferricytochrome + Nitrite + H2O (R03071, EC 1.9.6.1). Catalysed by nitrate reductase (cytochrome): BSZ04_01670.
2) Nitrite <=> Ammonia. Ammonia + 3 NAD+ + 2 H2O <=> Nitrite + 3 NADH + 3 H+ (R00787, EC 1.7.1.15). Catalysed by nitrite reductase (NADH) large subunit: BSZ04_07710, BSZ04_08060; nitrite reductase (NADH) small subunit: BSZ04_07715, nirD (BSZ04_08065). Alternatively: Ammonia + 2 H2O + 6 Ferricytochrome c <=> Nitrite + 6 Ferrocytochrome c + 6 H+ (R05712, EC 1.7.2.2). Catalysed by nitrite reductase (cytochrome c-552): BSZ04_17140.

Phosphate acetyltransferase-acetate kinase pathway, acetyl-CoA => acetate (module M00579, complete in this genome):
1) Acetyl-CoA <=> Acetyl phosphate. Acetyl-CoA + Orthophosphate <=> CoA + Acetyl phosphate (R00230, EC 2.3.1.8). Catalysed by phosphate acetyltransferase: BSZ04_13045.
2) Acetyl phosphate <=> Acetate. ATP + Acetate <=> ADP + Acetyl phosphate (R00315, EC 2.7.2.1). Catalysed by acetate kinase: BSZ04_01215, BSZ04_13050.

Reductive pentose phosphate cycle (Calvin cycle) (module M00165, partly present):
1) CO2 + D-Ribulose 1,5-bisphosphate <=> 3-Phospho-D-glycerate. Reaction R00024. No gene is listed for this step.
2) 3-Phospho-D-glycerate <=> 3-Phospho-D-glyceroyl phosphate. ATP + 3-Phospho-D-glycerate <=> ADP + 3-Phospho-D-glyceroyl phosphate (R01512, EC 2.7.2.3). Catalysed by phosphoglycerate kinase: BSZ04_10470.
3) 3-Phospho-D-glyceroyl phosphate <=> D-Glyceraldehyde 3-phosphate. D-Glyceraldehyde 3-phosphate + Orthophosphate + NAD+ <=> 3-Phospho-D-glyceroyl phosphate + NADH + H+ (R01061, EC 1.2.1.12). Catalysed by glyceraldehyde 3-phosphate dehydrogenase (phosphorylating): BSZ04_01815, BSZ04_12745.
4) D-Glyceraldehyde 3-phosphate <=> Glycerone phosphate (R01015, EC 5.3.1.1). Catalysed by triosephosphate isomerase (TIM): BSZ04_22055.
5) D-Glyceraldehyde 3-phosphate + Glycerone phosphate <=> D-Fructose 1,6-bisphosphate. D-Fructose 1,6-bisphosphate <=> Glycerone phosphate + D-Glyceraldehyde 3-phosphate (R01068, EC 4.1.2.13). Catalysed by fructose-bisphosphate aldolase, class II: BSZ04_10475.
6) D-Fructose 1,6-bisphosphate <=> D-Fructose 6-phosphate. D-Fructose 1,6-bisphosphate + H2O <=> D-Fructose 6-phosphate + Orthophosphate (R00762, EC 3.1.3.11). Catalysed by fructose-1,6-bisphosphatase II: BSZ04_22025; fructose-1,6-bisphosphatase I: BSZ04_21700.
7) D-Fructose 6-phosphate + D-Glyceraldehyde 3-phosphate <=> D-Erythrose 4-phosphate + D-Xylulose 5-phosphate. Reaction R01067 (BSZ04_07140, BSZ04_10455), as in step 8 of module M00004.
8) D-Erythrose 4-phosphate + Glycerone phosphate <=> Sedoheptulose 1,7-bisphosphate. Sedoheptulose 1,7-bisphosphate <=> Glycerone phosphate + D-Erythrose 4-phosphate (R01829, EC 4.1.2.13). Catalysed by fructose-bisphosphate aldolase, class II: BSZ04_10475.
9) From the product of step 7: D-Erythrose 4-phosphate + D-Fructose 6-phosphate <=> Sedoheptulose 7-phosphate + D-Glyceraldehyde 3-phosphate. Reaction R08575 (BSZ04_07145), as in step 7 of module M00004.
10) From the product of step 8: Sedoheptulose 1,7-bisphosphate <=> Sedoheptulose 7-phosphate. Reaction R01845. No gene is listed for this step.
11) Sedoheptulose 7-phosphate + D-Glyceraldehyde 3-phosphate <=> D-Ribose 5-phosphate + D-Xylulose 5-phosphate. Reaction R01641 (BSZ04_07140, BSZ04_10455), as in step 6 of module M00004.
12) D-Ribose 5-phosphate <=> D-Ribulose 5-phosphate. Reaction R01056 (BSZ04_10510), as in step 5 of module M00004.
13) From the product of step 11: D-Xylulose 5-phosphate <=> D-Ribulose 5-phosphate. Reaction R01529 (BSZ04_09650), as in step 4 of module M00004.
14) D-Ribulose 5-phosphate <=> D-Ribulose 1,5-bisphosphate. ATP + D-Ribulose 5-phosphate <=> ADP + D-Ribulose 1,5-bisphosphate (R01523, EC 2.7.1.19). Catalysed by phosphoribulokinase: BSZ04_09410.

Reductive citrate cycle (Arnon-Buchanan cycle) (module M00173, partly present):
1) Acetyl-CoA <=> Pyruvate. Reaction R01196 or R10866. No gene is listed for this step.
2) Pyruvate <=> Phosphoenolpyruvate. ATP + Pyruvate + H2O <=> AMP + Phosphoenolpyruvate + Orthophosphate (R00199, EC 2.7.9.2). Catalysed by pyruvate, water dikinase: BSZ04_06130.
3) Phosphoenolpyruvate <=> Oxaloacetate. Orthophosphate + Oxaloacetate <=> H2O + Phosphoenolpyruvate + CO2 (R00345, EC 4.1.1.31). Catalysed by phosphoenolpyruvate carboxylase: BSZ04_09555.
4) Oxaloacetate <=> (S)-Malate. Reaction R00342 (BSZ04_21650), as in step 8 of module M00982.
5) (S)-Malate <=> Fumarate. Reaction R01082 (BSZ04_14620, aspA, BSZ04_02165), as in step 7 of module M00982.
6) Fumarate <=> Succinate. Reaction R02164 (BSZ04_19170, BSZ04_19165, BSZ04_19180, BSZ04_19175, BSZ04_09135, BSZ04_09130, BSZ04_09125, BSZ04_09120), as in step 6 of module M00982.
7) Succinate <=> Succinyl-CoA. ATP + Succinate + CoA <=> ADP + Orthophosphate + Succinyl-CoA (R00405, EC 6.2.1.5). Catalysed by succinyl-CoA synthetase alpha subunit: BSZ04_19145; succinyl-CoA synthetase beta subunit: BSZ04_19150.
8) Succinyl-CoA <=> 2-Oxoglutarate. Reaction R01197. No gene is listed for this step.
9) 2-Oxoglutarate <=> Isocitrate. Isocitrate + NADP+ <=> 2-Oxoglutarate + CO2 + NADPH + H+ (R00267, EC 1.1.1.42). Catalysed by isocitrate dehydrogenase: BSZ04_18150.
10) Isocitrate <=> cis-Aconitate. Isocitrate <=> cis-Aconitate + H2O (R01900, EC 4.2.1.3). Catalysed by aconitate hydratase 2 / 2-methylisocitrate dehydratase: BSZ04_11020.
11) cis-Aconitate <=> Citrate. Citrate <=> cis-Aconitate + H2O (R01325, EC 4.2.1.3). Catalysed by aconitate hydratase 2 / 2-methylisocitrate dehydratase: BSZ04_11020.
12) Citrate <=> (3S)-Citryl-CoA. Reaction R01322. No gene is listed for this step.
13) (3S)-Citryl-CoA <=> Oxaloacetate + Acetyl-CoA. Reaction R00354. No gene is listed for this step.

Formaldehyde assimilation, serine pathway (module M00346, partly present):
1) Glycine <=> L-Serine. 5,10-Methylenetetrahydrofolate + Glycine + H2O <=> Tetrahydrofolate + L-Serine (R00945, EC 2.1.2.1). Catalysed by glycine hydroxymethyltransferase: glyA (BSZ04_08800), glyA (BSZ04_19945).
2) L-Serine <=> Hydroxypyruvate. L-Serine + Glyoxylate <=> Hydroxypyruvate + Glycine (R00588, EC 2.6.1.45). Catalysed by alanine-glyoxylate transaminase / serine-glyoxylate transaminase / serine-pyruvate transaminase: BSZ04_09825.
3) Hydroxypyruvate <=> D-Glycerate. D-Glycerate + NAD+ <=> Hydroxypyruvate + NADH + H+ (R01388, EC 1.1.1.29). Catalysed by glycerate dehydrogenase: BSZ04_10000.
4) D-Glycerate <=> 2-Phospho-D-glycerate. D-Glycerate + ATP <=> 2-Phospho-D-glycerate + ADP (R08572, EC 2.7.1.165). Catalysed by glycerate 2-kinase: BSZ04_04920.
5) 2-Phospho-D-glycerate <=> Phosphoenolpyruvate. 2-Phospho-D-glycerate <=> Phosphoenolpyruvate + H2O (R00658, EC 4.2.1.11). Catalysed by enolase 1/2/3: BSZ04_10660.
6) Phosphoenolpyruvate <=> Oxaloacetate. Reaction R00345 (BSZ04_09555), as in step 3 of module M00173.
7) Oxaloacetate <=> (S)-Malate. Reaction R00342 (BSZ04_21650), as in step 8 of module M00982.
8) (S)-Malate <=> L-Malyl-CoA. Reaction R01256. No gene is listed for this step.
9) L-Malyl-CoA <=> Glyoxylate. Reaction R00473. No gene is listed for this step.
10) Glyoxylate <=> Glycine. Reaction R00588 (BSZ04_09825), as in step 2 of module M00346.

Galacturonate degradation, bacteria, galacturonate => pyruvate + glyceraldehyde-3P (module M00631, partly present):
1) D-Galacturonate <=> D-Tagaturonate (R01983, EC 5.3.1.12). Catalysed by glucuronate isomerase: BSZ04_03880.
2) D-Tagaturonate <=> D-Altronate. Reaction R02555. No gene is listed for this step.
3) D-Altronate <=> 2-Dehydro-3-deoxy-D-gluconate. Reaction R01540. No gene is listed for this step.
4) 2-Dehydro-3-deoxy-D-gluconate <=> 2-Dehydro-3-deoxy-6-phospho-D-gluconate. ATP + 2-Dehydro-3-deoxy-D-gluconate <=> ADP + 2-Dehydro-3-deoxy-6-phospho-D-gluconate (R01541, EC 2.7.1.45). Catalysed by 2-dehydro-3-deoxygluconokinase: BSZ04_03885.
5) 2-Dehydro-3-deoxy-6-phospho-D-gluconate <=> Pyruvate + D-Glyceraldehyde 3-phosphate. Reaction R05605 (BSZ04_03890, BSZ04_22945), as in step 4 of module M00008.

Further reactions:
Acetyl-CoA <=> Malonyl-CoA. ATP + Acetyl-CoA + HCO3- <=> ADP + Orthophosphate + Malonyl-CoA (R00742, EC 6.4.1.2). Catalysed by acetyl-CoA carboxylase, biotin carboxylase subunit: BSZ04_08950; acetyl-CoA carboxylase carboxyl transferase subunit alpha: BSZ04_12000; acetyl-CoA carboxylase carboxyl transferase subunit beta: BSZ04_12580; acetyl-CoA carboxylase biotin carboxyl carrier protein: BSZ04_08955.
3-Hydroxypropionyl-CoA <=> Propenoyl-CoA. 3-Hydroxypropionyl-CoA <=> Propenoyl-CoA + H2O (R03045, EC 4.2.1.17). Catalysed by 3-hydroxyacyl-CoA dehydrogenase / enoyl-CoA hydratase / 3-hydroxybutyryl-CoA epimerase: BSZ04_12480; 3-hydroxyacyl-CoA dehydrogenase / enoyl-CoA hydratase / 3-hydroxybutyryl-CoA epimerase / enoyl-CoA isomerase: BSZ04_23150.
Propenoyl-CoA <=> Propanoyl-CoA. Propanoyl-CoA + NADP+ <=> Propenoyl-CoA + NADPH + H+ (R00919, EC 1.3.1.-). Catalysed by acrylyl-CoA reductase (NADPH): BSZ04_23160.
Crotonoyl-CoA <=> (S)-3-Hydroxybutanoyl-CoA. (S)-3-Hydroxybutanoyl-CoA <=> Crotonoyl-CoA + H2O (R03026, EC 4.2.1.17). Catalysed by 3-hydroxyacyl-CoA dehydrogenase / enoyl-CoA hydratase / 3-hydroxybutyryl-CoA epimerase: BSZ04_12480; 3-hydroxyacyl-CoA dehydrogenase / enoyl-CoA hydratase / 3-hydroxybutyryl-CoA epimerase / enoyl-CoA isomerase: BSZ04_23150.
(S)-3-Hydroxybutanoyl-CoA <=> Acetoacetyl-CoA. (S)-3-Hydroxybutanoyl-CoA + NAD+ <=> Acetoacetyl-CoA + NADH + H+ (R01975, EC 1.1.1.35). Catalysed by 3-hydroxyacyl-CoA dehydrogenase / enoyl-CoA hydratase / 3-hydroxybutyryl-CoA epimerase: BSZ04_12480; 3-hydroxyacyl-CoA dehydrogenase / enoyl-CoA hydratase / 3-hydroxybutyryl-CoA epimerase / enoyl-CoA isomerase: BSZ04_23150.
Acetoacetyl-CoA <=> Acetyl-CoA. 2 Acetyl-CoA <=> CoA + Acetoacetyl-CoA (R00238, EC 2.3.1.16, 2.3.1.9). Catalysed by acetyl-CoA C-acetyltransferase: BSZ04_01155, BSZ04_01700; acetyl-CoA acyltransferase: BSZ04_12475, fadA (BSZ04_23155).
Acetaldehyde <=> Acetyl-CoA. Acetaldehyde + CoA + NAD+ <=> Acetyl-CoA + NADH + H+ (R00228, EC 1.2.1.10). Catalysed by acetaldehyde dehydrogenase / alcohol dehydrogenase: BSZ04_12855.
Acetoacetyl-CoA <=> (R)-3-Hydroxybutanoyl-CoA. (R)-3-Hydroxybutanoyl-CoA + NADP+ <=> Acetoacetyl-CoA + NADPH + H+ (R01977, EC 1.1.1.36). Catalysed by acetoacetyl-CoA reductase: BSZ04_01705.
Oxaloacetate + Acetyl-CoA <=> Citrate. Citrate + CoA <=> Acetyl-CoA + H2O + Oxaloacetate (R00351, EC 2.3.3.1, 2.3.3.5). Catalysed by citrate synthase: BSZ04_19185; 2-methylcitrate synthase: BSZ04_16120.
Isocitrate <=> Oxalosuccinate. Isocitrate + NADP+ <=> Oxalosuccinate + NADPH + H+ (R01899, EC 1.1.1.42). Catalysed by isocitrate dehydrogenase: BSZ04_18150.
Oxalosuccinate <=> 2-Oxoglutarate. Oxalosuccinate <=> 2-Oxoglutarate + CO2 (R00268, EC 1.1.1.42). Catalysed by isocitrate dehydrogenase: BSZ04_18150.
2-Oxoglutarate <=> L-Glutamate. L-Glutamate + NADP+ + H2O <=> 2-Oxoglutarate + Ammonia + NADPH + H+ (R00248, EC 1.4.1.13). Catalysed by glutamate synthase (NADPH) large chain: BSZ04_21065, BSZ04_21075; glutamate synthase (NADPH) small chain: BSZ04_13815, gltD (BSZ04_21070), BSZ04_21080.
5-Oxopentanoate <=> Glutarate. 5-Oxopentanoate + NAD+ + H2O <=> Glutarate + NADH + H+ (R02401, EC 1.2.1.20). Catalysed by succinate-semialdehyde dehydrogenase / glutarate-semialdehyde dehydrogenase: gabD (BSZ04_10270).
(S)-2-Hydroxyglutarate <=> 2-Oxoglutarate. (S)-2-Hydroxyglutarate + Quinone <=> 2-Oxoglutarate + Hydroquinone (R12217, EC 1.1.5.13). Catalysed by (S)-2-hydroxyglutarate dehydrogenase: BSZ04_05340.
L-Lysine <=> D-Lysine (R00460, EC 5.1.1.10). Catalysed by amino-acid racemase: BSZ04_00565.
(R)-2-Hydroxyglutarate <=> 2-Oxoglutarate (R13036, EC 1.1.-.-). Catalysed by (R)-2-hydroxyglutarate dehydrogenase: BSZ04_14190.
5-Carboxy-2-pentenoyl-CoA <=> (3S)-3-Hydroxyadipyl-CoA. 5-Carboxy-2-pentenoyl-CoA + H2O <=> (3S)-3-Hydroxyadipyl-CoA (R06942, EC 4.2.1.17). Catalysed by 3-hydroxyacyl-CoA dehydrogenase / enoyl-CoA hydratase / 3-hydroxybutyryl-CoA epimerase: BSZ04_12480; 3-hydroxyacyl-CoA dehydrogenase / enoyl-CoA hydratase / 3-hydroxybutyryl-CoA epimerase / enoyl-CoA isomerase: BSZ04_23150.
(3S)-3-Hydroxyadipyl-CoA <=> 3-Oxoadipyl-CoA. (3S)-3-Hydroxyadipyl-CoA + NAD+ <=> 3-Oxoadipyl-CoA + NADH + H+ (R06941, EC 1.1.1.35). Catalysed by 3-hydroxyacyl-CoA dehydrogenase / enoyl-CoA hydratase / 3-hydroxybutyryl-CoA epimerase: BSZ04_12480; 3-hydroxyacyl-CoA dehydrogenase / enoyl-CoA hydratase / 3-hydroxybutyryl-CoA epimerase / enoyl-CoA isomerase: BSZ04_23150.
3-Oxoadipyl-CoA <=> Succinyl-CoA. Succinyl-CoA + Acetyl-CoA <=> CoA + 3-Oxoadipyl-CoA (R00829, EC 2.3.1.16). Catalysed by acetyl-CoA acyltransferase: BSZ04_12475, fadA.
Acetate <=> Acetyl-CoA. ATP + Acetate + CoA <=> AMP + Diphosphate + Acetyl-CoA (R00235, EC 6.2.1.1). Catalysed by acetyl-CoA synthetase: BSZ04_08965.
Formate + Tetrahydrofolate <=> 10-Formyltetrahydrofolate. Tetrahydrofolate + Formate + ATP <=> ADP + Orthophosphate + 10-Formyltetrahydrofolate (R00943, EC 6.3.4.3). Catalysed by formate--tetrahydrofolate ligase: BSZ04_08680.
10-Formyltetrahydrofolate <=> 5,10-Methenyltetrahydrofolate. 5,10-Methenyltetrahydrofolate + H2O <=> 10-Formyltetrahydrofolate + H+ (R01655, EC 3.5.4.9). Catalysed by methylenetetrahydrofolate dehydrogenase (NADP+) / methenyltetrahydrofolate cyclohydrolase: BSZ04_19000.
5,10-Methenyltetrahydrofolate <=> 5,10-Methylenetetrahydrofolate. 5,10-Methylenetetrahydrofolate + NADP+ <=> 5,10-Methenyltetrahydrofolate + NADPH (R01220, EC 1.5.1.5). Catalysed by methylenetetrahydrofolate dehydrogenase (NADP+) / methenyltetrahydrofolate cyclohydrolase: BSZ04_19000.
5,10-Methylenetetrahydrofolate <=> 5-Methyltetrahydrofolate. 5-Methyltetrahydrofolate + NAD+ <=> 5,10-Methylenetetrahydrofolate + NADH + H+ (R07168, EC 1.5.1.54). Catalysed by methylenetetrahydrofolate reductase (NADH): BSZ04_09545.
L-Lysine <=> Cadaverine. L-Lysine <=> Cadaverine + CO2 (R00462, EC 4.1.1.18). Catalysed by lysine decarboxylase: BSZ04_24370.
(2R)-3-Sulfolactate <=> 3-Sulfopyruvate. (2R)-3-Sulfolactate + NAD+ <=> 3-Sulfopyruvate + NADH + H+ (R07136, EC 1.1.1.37). Catalysed by malate dehydrogenase: BSZ04_21650.
5-Carboxymethyl-2-hydroxymuconate <=> 5-Carboxy-2-oxohept-3-enedioate (R04379, EC 5.3.3.10). Catalysed by 5-carboxymethyl-2-hydroxymuconate isomerase: BSZ04_22050.
3-Oxopropanoate <=> Acetyl-CoA. 3-Oxopropanoate + CoA + NAD+ <=> Acetyl-CoA + CO2 + NADH + H+ (R00705, EC 1.2.1.18, 1.2.1.27). Catalysed by malonate-semialdehyde dehydrogenase (acetylating) / methylmalonate-semialdehyde dehydrogenase: BSZ04_01150.
3-Oxopropanoate <=> Acetyl-CoA. 3-Oxopropanoate + CoA + NADP+ <=> Acetyl-CoA + CO2 + NADPH + H+ (R00706, EC 1.2.1.18). Catalysed by malonate-semialdehyde dehydrogenase (acetylating) / methylmalonate-semialdehyde dehydrogenase: BSZ04_01150.
D-Fructose 6-phosphate <=> D-Fructose 1,6-bisphosphate. ATP + D-Fructose 6-phosphate <=> ADP + D-Fructose 1,6-bisphosphate (R00756, EC 2.7.1.11). Catalysed by 6-phosphofructokinase 1: BSZ04_09075.
Oxaloacetate <=> Phosphoenolpyruvate. ATP + Oxaloacetate <=> ADP + Phosphoenolpyruvate + CO2 (R00341, EC 4.1.1.49). Catalysed by phosphoenolpyruvate carboxykinase (ATP): BSZ04_22700.
(S)-Malate <=> Pyruvate + CO2. (S)-Malate + NADP+ <=> Pyruvate + CO2 + NADPH + H+ (R00216, EC 1.1.1.40). Catalysed by malate dehydrogenase (oxaloacetate-decarboxylating)(NADP+): BSZ04_09525.
